One subsystem of Path2Models BMID000000142490, a genome-scale metabolic model of Escherichia coli O7:K1 str. CE10: 30 reactions and 28 genes.
The model assigns no subsystems; reactions are grouped by the KEGG pathway of their KEGG reaction, so a group may be only a fragment of its pathway. Arrows are two-way because the pipeline did not curate directions.

reaction | equation | compartment | EC | gene rule | PMID
CDP-diacylglycerol:L-serine 3-phosphatidyltransferase | H(+) + CMP + 3-sn-phosphatidyl-L-serine ⇌ a CDP-diacylglycerol + L-serine | intracellular | 2.7.8.8 | CE10_3020 | -
CTP:phosphatidate cytidyltransferase | H(+) + diphosphate(3-) + a CDP-diacylglycerol ⇌ H(+) + a 1,2-diacylglycerol-3-phosphate + CTP(3-) | intracellular | 2.7.7.41 | CE10_0177 or CE10_1608 | -
acyl-CoA:1-acyl-sn-glycerol-3-phosphate 2-O-acyltransferase | a 1,2-diacylglycerol-3-phosphate + CoA ⇌ 1-acyl-sn-glycerol 3-phosphate + acyl-CoA | intracellular | 2.3.1.51 | CE10_3548 | -
acyl-CoA:sn-glycerol-3-phosphate 1-O-acyltransferase | CoA + 1-acyl-sn-glycerol 3-phosphate ⇌ acyl-CoA + sn-glycerol 3-phosphate(2-) | intracellular | 2.3.1.15 | CE10_1170 or CE10_3588 or CE10_4755 | -
sn-Glycero-3-phosphoethanolamine glycerophosphohydrolase | H2O + sn-glycero-3-phosphoethanolamine zwitterion ⇌ H(+) + ethanolamine + sn-glycerol 3-phosphate(2-) | intracellular | 3.1.4.2, 3.1.4.46 | CE10_2617 or CE10_3970 | -
ethanolamine ammonia-lyase (acetaldehyde-forming) | NH4(+) + acetaldehyde ⇌ ethanolamine | intracellular | 4.3.1.7 | CE10_2823 or CE10_2824 or CE10_2825 | -
L-1-phosphatidylethanolamine:L-serine phosphatidyltransferase | ethanolamine + 3-sn-phosphatidyl-L-serine ⇌ sn-glycero-3-phosphoethanolamine zwitterion + L-serine | intracellular | 2.7.8.29 | CE10_4899 | -
Phosphatidylethanolamine 2-acylhydrolase | H2O + sn-glycero-3-phosphoethanolamine zwitterion ⇌ H(+) + fatty acid anion + 1-acyl-sn-glycero-3-phosphoethanolamine | intracellular | 3.1.1.4 | CE10_4471 | -
Phosphatidylcholine 1-acylhydrolase | H(+) + 2-acylglycerophosphocholine + fatty acid anion ⇌ H(+) + a 1,2-diacyl-sn-glycero-3-phosphocholine + H2O | intracellular | 3.1.1.32 | CE10_4471 | -
Phosphatidylcholine 2-acylhydrolase | H(+) + fatty acid anion + 1-acylglycerophosphocholine ⇌ H(+) + a 1,2-diacyl-sn-glycero-3-phosphocholine + H2O | intracellular | 3.1.1.4 | CE10_4471 | -
Phosphatidylserine 1-acylhydrolase | H2O + 3-sn-phosphatidyl-L-serine ⇌ 2-acyl-sn-glycero-3-phosphoserine + fatty acid anion | intracellular | 3.1.1.32 | CE10_4471 | -
Phosphatidylethanolamine 1-acylhydrolase | H2O + sn-glycero-3-phosphoethanolamine zwitterion ⇌ H(+) + fatty acid anion + 2-acyl-sn-glycero-3-phosphoethanolamine | intracellular | 3.1.1.32 | CE10_4471 | -
1-Acyl-sn-glycero-3-phosphoethanolamine aldehydohydrolase | H2O + 1-acyl-sn-glycero-3-phosphoethanolamine ⇌ H(+) + sn-glycero-3-phosphoethanolamine zwitterion + fatty acid anion | intracellular | 3.1.1.5 | CE10_4475 | -
L-2-Lysophosphatidylethanolamine aldehydohydrolase | H2O + 2-acyl-sn-glycero-3-phosphoethanolamine ⇌ sn-glycero-3-phosphoethanolamine zwitterion + fatty acid anion | intracellular | 3.1.1.5 | CE10_4475 | -
R02744 | H2O + 2-acylglycerophosphocholine ⇌ H(+) + L-alpha-glycerophosphocholine + fatty acid anion | intracellular | 3.1.1.5 | CE10_4475 | -
1-Acyl-sn-glycero-3-phosphocholine acylhydrolase | H2O + 1-acylglycerophosphocholine ⇌ L-alpha-glycerophosphocholine + fatty acid anion | intracellular | 3.1.1.4, 3.1.1.5 | CE10_4475 | -
sn-Glycero-3-phosphocholine glycerophosphohydrolase | H2O + L-alpha-glycerophosphocholine ⇌ H(+) + sn-glycerol 3-phosphate(2-) + choline | intracellular | 3.1.4.2, 3.1.4.46 | CE10_2617 or CE10_3970 | -
sn-Glycerol-3-phosphate:NAD+ 2-oxidoreductase | H(+) + NADH(2-) + glycerone phosphate ⇌ sn-glycerol 3-phosphate(2-) + NAD(+) | intracellular | 1.1.1.261, 1.1.1.8, 1.1.1.94 | CE10_4168 | -
sn-Glycerol-3-phosphate:NADP+ 2-oxidoreductase | H(+) + NADPH + glycerone phosphate ⇌ NADP(+) + sn-glycerol 3-phosphate(2-) | intracellular | 1.1.1.261, 1.1.1.94 | CE10_4168 | -
sn-Glycerol-3-phosphate:(acceptor) 2-oxidoreductase | H(+) + sn-glycerol 3-phosphate(2-) + FAD ⇌ H(+) + FADH2 + glycerone phosphate | intracellular | 1.1.5.3, 1.1.99.5 | CE10_2619 or CE10_2620 or CE10_2621 or CE10_3946 | -
Phosphatidylglycerophosphate phosphohydrolase | H2O + 3-(3-sn-phosphatidyl)-sn-glycerol 1-phosphate ⇌ sn-glycerol 3-phosphate(2-) + phosphate | intracellular | 3.1.3.27 | CE10_0385 or CE10_1520 | -
CDP-diacylglycerol:sn-glycerol-3-phosphate 3-phosphatidyltransferase | H(+) + CMP + 3-(3-sn-phosphatidyl)-sn-glycerol 1-phosphate ⇌ a CDP-diacylglycerol + sn-glycerol 3-phosphate(2-) | intracellular | 2.7.8.5 | CE10_2197 | -
CDP-diacylglycerol phosphatidylhydrolase | H2O + a CDP-diacylglycerol ⇌ 2 H(+) + a 1,2-diacylglycerol-3-phosphate + CMP | intracellular | 3.6.1.26 | CE10_4586 | -
ATP:1,2-diacylglycerol 3-phosphotransferase | H(+) + a 1,2-diacylglycerol-3-phosphate + ADP ⇌ ATP + 1,2-diacyl-sn-glycerol | intracellular | 2.7.1.107 | CE10_4756 | -
1,2-diacyl-sn-glycerol 3-phosphate phosphohydrolase | 1,2-diacyl-sn-glycerol + phosphate ⇌ a 1,2-diacylglycerol-3-phosphate + H2O | intracellular | 3.1.3.4, 3.1.3.81 | CE10_4756 | -
CTP:1,2-diacyl-sn-glycerol 3-phosphotransferase | H(+) + a 1,2-diacylglycerol-3-phosphate + CDP ⇌ 1,2-diacyl-sn-glycerol + CTP(3-) | intracellular | 2.7.1.174 | CE10_4756 | -
CDP-diacylglycerol:phosphatidylglycerol 3-phosphatidyltransferase | H(+) + CMP + a cardiolipin ⇌ a CDP-diacylglycerol + sn-glycerol 3-phosphate(2-) | intracellular | 2.7.8.-, 2.7.8.5 | CE10_0809 or CE10_1427 | -
R07390 | alditol + a cardiolipin ⇌ 2 sn-glycerol 3-phosphate(2-) | intracellular | 2.7.8.- | CE10_0809 or CE10_1427 | -
Phsophatidyl-L-serine carboxy-lyase | H(+) + 3-sn-phosphatidyl-L-serine ⇌ CO(2) + sn-glycero-3-phosphoethanolamine zwitterion | intracellular | 4.1.1.65 | CE10_4899 | -
2-Acyl-sn-glycero-3-phosphoethanolamine O-acyltransferase | 2-acyl-sn-glycero-3-phosphoethanolamine + acyl-[acyl-carrier protein] ⇌ sn-glycero-3-phosphoethanolamine zwitterion + holo-[acyl-carrier protein] | intracellular | 2.3.1.40 | CE10_3264 | -

Subsystem: Glycerophospholipid metabolism